One subsystem of BY (cumbof/muODE), a genome-scale metabolic model of an organism or community that the file does not name: 46 reactions and 4 genes.

- H2O + NADP + 2,5-Dioxopentanoate <=> 2 H+ + NADPH + 2-Oxoglutarate in the cytosol. 2,5-dioxopentanoate:NADP+ 5-oxidoreductase (EC 1.2.1.3), no gene assigned. KEGG R00264; MetaNetX MNXR106443.
- NAD + Ethanol <=> H+ + NADH + Acetaldehyde in the cytosol. Ethanol:NAD+ oxidoreductase (EC 1.1.1.1), encoded by CM170637_1_3804. KEGG R00754; MetaNetX MNXR95725.
- H2O + NAD + Acetaldehyde => 2 H+ + NADH + Acetate in the cytosol. Acetaldehyde:NAD+ oxidoreductase (EC 1.2.1.3), no gene assigned. KEGG R00710; MetaNetX MNXR95749.
- ATP + CoA + Acetate => PPi + H+ + AMP + Acetyl-CoA in the cytosol. Acetate:CoA ligase (AMP-forming) (EC 6.2.1.1), encoded by CM170637_1_458. KEGG R00235; MetaNetX MNXR95413.
- ATP + Acetate => PPi + Acetyl adenylate in the cytosol. ATP:acetate adenylyltransferase (EC 6.2.1.1), encoded by CM170637_1_458. KEGG R00316; MetaNetX MNXR105307.
- CoA + Acetyl adenylate => H+ + AMP + Acetyl-CoA in the cytosol. acetyl adenylate:CoA acetyltransferase (EC 6.2.1.1), encoded by CM170637_1_458. KEGG R00236; MetaNetX MNXR105304.
- H2O + NADP + Acetaldehyde => 2 H+ + NADPH + Acetate in the cytosol. aldehyde dehydrogenase, putative / antiquitin, putative (EC 1.2.1.3), no gene assigned.
- 2 H+ + NADH + beta-Alanine <=> H2O + NAD + 3-Aminopropanal in the cytosol. 3-aminopropanal:NAD+ oxidoreductase (EC 1.2.1.3), no gene assigned. KEGG R00904; MetaNetX MNXR95748.
- NAD + Glycerol <=> H+ + NADH + D-Glyceraldehyde in the cytosol. Glycerol:NAD+ oxidoreductase (EC 1.1.1.21), encoded by CM170637_1_2905 or CM170637_1_3804 or CM170637_1_387. KEGG R01036; MetaNetX MNXR95709.
- H2O + NAD + D-Glyceraldehyde => 2 H+ + NADH + Glycerate in the cytosol. D-Glyceraldehyde:NAD+ oxidoreductase (EC 1.2.1.3), no gene assigned. KEGG R01752; MetaNetX MNXR100310.
- H2O + NADP + 4-Aminobutanal => 2 H+ + NADPH + GABA in the cytosol. 4-Aminobutyraldehyde:NAD+ oxidoreductase (EC 1.2.1.3), no gene assigned. KEGG R01986; MetaNetX MNXR94991.
- NAD + Retinol <=> H+ + NADH + Retinal in the cytosol. Retinol:NAD+ oxidoreductase (EC 1.1.1.1), encoded by CM170637_1_3804. KEGG R02124; MetaNetX MNXR103439.
- NADH + Mevaldate => NAD + Mevalonic acid in the cytosol. (R)-Mevalonate:NAD+ oxidoreductase (EC 1.1.1.1), encoded by CM170637_1_3804. KEGG R02246; MetaNetX MNXR107403.
- H+ + NADH + Propanal <=> NAD + Optal in the cytosol. Propane-1,3-diol:NAD+ 1-oxidoreductase (EC 1.1.1.202), encoded by CM170637_1_3804. KEGG R02377; MetaNetX MNXR95727.
- H2O + NAD + 4-Aminobutanal => 2 H+ + NADH + GABA in the cytosol. 4-aminobutanal:NAD+ 1-oxidoreductase (EC 1.2.1.3), no gene assigned. KEGG R02549; MetaNetX MNXR95191.
- NAD + 2-phenylethanol <=> H+ + NADH + alpha-Tolualdehyde in the cytosol. Phenylethylalcohol:NAD+ oxidoreductase (EC 1.1.1.1), encoded by CM170637_1_3804. KEGG R02611; MetaNetX MNXR95722.
- H2O + NAD + Indoleacetaldehyde <=> 2 H+ + NADH + Indoleacetate in the cytosol. Indole-3-acetaldehyde:NAD+ oxidoreductase (EC 1.2.1.3), no gene assigned. KEGG R02678; MetaNetX MNXR95744.
- H2O + NAD + 2-Propyn-1-al <=> 2 H+ + NADH + Propynoate in the cytosol. 2-Propyn-1-al:NAD+ oxidoreductase (EC 1.2.1.3), no gene assigned. KEGG R02940; MetaNetX MNXR107839.
- 2 H2O + NAD + Glucurone => 3 H+ + NADH + D-Glucarate in the cytosol. D-Glucuronolactone:NAD+ oxidoreductase (EC 1.2.1.3), no gene assigned. KEGG R02957; MetaNetX MNXR95753.
- H2O + NAD + 4-Trimethylammoniobutanal <=> 2 H+ + NADH + gamma-butyrobetaine in the cytosol. 4-Trimethylammoniobutanal:NAD+ 1-oxidoreductase (EC 1.2.1.3), no gene assigned. KEGG R03283; MetaNetX MNXR108074.
- H2O + NAD + Protocatechuatealdehyde <=> 2 H+ + NADH + Homoprotocatechuate in the cytosol. 3,4-Dihydroxyphenylacetaldehyde:NAD+ oxidoreductase (EC 1.2.1.3), no gene assigned. KEGG R03300; MetaNetX MNXR94831.
- H2O + NAD + 3-Oxo-2-methylpropanoate <=> 2 H+ + NADH + Methylmalonate in the cytosol. (S)-Methylmalonate semialdehyde:NAD+ oxidoreductase (EC 1.2.1.3), no gene assigned.
- H2O + NAD + Imidazole acetaldehyde <=> 2 H+ + NADH + 4-Imidazoleacetate in the cytosol. Imidazole acetaldehyde:NAD+ oxidoreductase (EC 1.2.1.3), no gene assigned. KEGG R04065; MetaNetX MNXR95745.
- NAD + Tyrosol <=> H+ + NADH + 4-Hydroxyphenylacetaldehyde in the cytosol. 4-Hydroxyphenylethanol:NAD+ oxidoreductase (EC 1.1.1.1), encoded by CM170637_1_3804. KEGG R04304; MetaNetX MNXR108795.
- NAD + 5beta-Cholestane-3alpha,7alpha,26-triol <=> H+ + NADH + 3alpha,7alpha-Dihydroxy-5beta-cholestan-26-al in the cytosol. rxn03282 (EC 1.1.1.1), encoded by CM170637_1_3804. KEGG R04805; MetaNetX MNXR109129.
- H2O + NAD + 3alpha,7alpha-Dihydroxy-5beta-cholestan-26-al <=> 2 H+ + NADH + 3alpha,7alpha-Dihydroxy-5beta-cholestanate in the cytosol. 3alpha,7alpha-Dihydroxy-5beta-cholestan-26-al:NAD+ oxidoreductase (EC 1.2.1.3), no gene assigned. KEGG R04506; MetaNetX MNXR108934.
- NAD + 3,4-Dihydroxyphenylethyleneglycol <=> H+ + NADH + 3,4-Dihydroxymandelaldehyde in the cytosol. 3,4-Dihydroxyphenylethyleneglycol:NAD+ oxidoreductase (EC 1.1.1.1), encoded by CM170637_1_3804. KEGG R04880; MetaNetX MNXR94833.
- H2O + NAD + 3,4-Dihydroxymandelaldehyde <=> 2 H+ + NADH + Dihydroxymandelic acid in the cytosol. 3,4-Dihydroxymandelaldehyde:NAD+ oxidoreductase (EC 1.2.1.3), no gene assigned. KEGG R04882; MetaNetX MNXR109188.
- H2O + NAD + 3-Methoxy-4-hydroxyphenylglycolaldehyde <=> 2 H+ + NADH + Vanillylmandelic acid in the cytosol. 3-Methoxy-4-hydroxyphenylglycolaldehyde:NAD+ oxidoreductase (EC 1.2.1.3), no gene assigned. KEGG R04891; MetaNetX MNXR109196.
- H2O + NAD + 5-Hydroxyindoleacetaldehyde <=> 2 H+ + NADH + 5-Hydroxyindoleacetate in the cytosol. 5-Hydroxyindoleacetaldehyde:NAD+ oxidoreductase (EC 1.2.1.3), no gene assigned. KEGG R04903; MetaNetX MNXR109205.
- H2O + NAD + N4-Acetylaminobutanal <=> 2 H+ + NADH + 4-Acetamidobutanoate in the cytosol. N4-Acetylaminobutanal:NAD+ oxidoreductase (EC 1.2.1.3), no gene assigned. KEGG R05050; MetaNetX MNXR101805.
- H2O + NAD + 2-Chloroethanal <=> 2 H+ + NADH + Chloroacetic acid in the cytosol. Chloroacetaldehyde:NAD+ oxidoreductase (EC 1.2.1.3), no gene assigned. KEGG R05286; MetaNetX MNXR109457.
- NAD + Isoamyl alcohol <=> H+ + NADH + 3-Methylbutanal in the cytosol. 3-Methylbutanol:NAD(P) oxidoreductase (EC 1.1.1.1), encoded by CM170637_1_3804. MetaNetX MNXR95720.
- H2O + NAD + Perillaldehyde <=> 2 H+ + NADH + Perillic acid in the cytosol. Aldehyde:NAD+ oxidoreductase (EC 1.2.1.3), no gene assigned. KEGG R06366; MetaNetX MNXR110183.
- NAD + 1-Naphthalenemethanol <=> H+ + NADH + 1-Naphthaldehyde in the cytosol. 1-hydroxymethylnaphthalene:NAD+ oxidoreductase (EC 1.1.1.1), encoded by CM170637_1_3804. KEGG R06917; MetaNetX MNXR110642.
- NAD + (2-Naphthyl)methanol <=> H+ + NADH + 2-Naphthaldehyde in the cytosol. (2-naphthyl)methanol:NAD+ oxidoreductase (EC 1.1.1.1), encoded by CM170637_1_3804. KEGG R06927; MetaNetX MNXR110652.
- H+ + NADH + Chloral hydrate => H2O + NAD + Trichloroethanol in the cytosol. Trichloroethanol:NAD+ oxidoreductase (EC 1.1.1.1), encoded by CM170637_1_3804. KEGG R07105; MetaNetX MNXR110813.
- H2O + NAD + octanal <=> 2 H+ + NADH + octanoate in the cytosol. 1-octanal dehydrogenase (NAD+) (EC 1.2.1.3), no gene assigned. MetaNetX MNXR95760.
- H2O + NAD + 1-Octanal <=> 2 H+ + NADH + octanoate in the cytosol. fatty aldehyde dehydrogenase (EC 1.2.1.3), no gene assigned.
- H+ + NADH + Aldophosphamide <=> NAD + Alcophosphamide in the cytosol. alcophosphamide:NAD+ oxidoreductase (EC 1.1.1.1), encoded by CM170637_1_3804. KEGG R08281; MetaNetX MNXR111836.
- NAD + 2-Phenyl-1,3-propanediol monocarbamate <=> H+ + NADH + 3-Carbamoyl-2-phenylpropionaldehyde in the cytosol. 2-phenyl-1,3-propanediol monocarbamate:NAD+ oxidoreductase (EC 1.1.1.1), encoded by CM170637_1_3804. KEGG R08306; MetaNetX MNXR111858.
- NAD + 4-Hydroxy-5-phenyltetrahydro-1,3-oxazin-2-one <=> H+ + NADH + 5-Phenyl-1,3-oxazinane-2,4-dione in the cytosol. 4-hydroxy-5-phenyltetrahydro-1,3-oxazin-2-one:NAD+ oxidoreductase (EC 1.1.1.1), encoded by CM170637_1_3804. KEGG R08310; MetaNetX MNXR111862.
- NAD + trans-3-Chloro-2-propene-1-ol <=> H+ + NADH + 3-Chloroallyl aldehyde in the cytosol. trans-3-Chloro-2-propene-1-ol:NAD+ oxidoreductase (EC 1.1.1.1), encoded by CM170637_1_3804. KEGG R05233; MetaNetX MNXR109409.
- NAD + cis-3-Chloro-2-propene-1-ol <=> H+ + NADH + cis-3-Chloroallyl aldehyde in the cytosol. cis-3-Chloro-2-propene-1-ol:NAD+ oxidoreductase (EC 1.1.1.1), encoded by CM170637_1_3804. KEGG R05234; MetaNetX MNXR109410.
- H2O + NAD + 3-Butyn-1-al <=> 2 H+ + NADH + 3-Butynoate in the cytosol. 3-Butyn-1-al:NAD+ oxidoreductase (EC 1.2.1.3), no gene assigned.
- H2O + NAD + 2-Oxopropanal => 2 H+ + Pyruvate + NADH in the cytosol. ALDEHYDE DEHYDROGENASE (EC 1.2.1.3), no gene assigned.

Subsystem: ethanol degradation II